blankName (saracardoso/Metabolic_Models): Transport reactions (part 18 of 21)
Organism: Homo sapiens
4034 reactions and 586 genes.

reaction | equation | compartment | EC | gene rule | PMID
MAR05046 | cholesterol [lysosome] <=> cholesterol [mitochondria] | several | - | STARD3 | -
Cholesterol Intracellular Transport | cholesterol [endoplasmic reticulum] <=> cholesterol [mitochondria] | several | - | - | 12370263, 12770731
MAR01917 | cholesterol [cytosol] <=> cholesterol [lysosome] | several | - | HDLBP or NPC1 | -
MAR05045 | cholesterol [lysosome] => cholesterol [endoplasmic reticulum] | several | - | - | - Closed in the default model.
ATP-Binding Cassette (ABC) Tcdb:3.A.1.204.5 | ATP [endoplasmic reticulum] + cholesterol [endoplasmic reticulum] + H2O [endoplasmic reticulum] => ADP [endoplasmic reticulum] + cholesterol [extracellular] + H+ [endoplasmic reticulum] + Pi [endoplasmic reticulum] | several | - | ABCG5 and ABCG8 | 15209530 Closed in the default model.
MAR01916 | cholesterol [cytosol] <=> cholesterol [Golgi apparatus] | several | - | HDLBP or NPC1 | -
MAR08661 | ATP [cytosol] + cholesterol [Golgi apparatus] + H2O [cytosol] => ADP [cytosol] + cholesterol [cytosol] + H+ [cytosol] + Pi [cytosol] | several | - | ABCA1 | -
MAR01530 | cholesterol [cytosol] => cholesterol [endoplasmic reticulum] | several | - | - | - Closed in the default model.
MAR04321 | fructose [cytosol] <=> fructose [extracellular] | several | - | SLC2A9 or SLC2A11 or SLC2A8 or SLC2A5 or SLC2A2 or SLC2A7 | 12750891
MAR08872 | fructose [extracellular] + Na+ [extracellular] => fructose [cytosol] + Na+ [cytosol] | several | - | SLC5A9 | - Closed in the default model.
MAR04844 | adenosine [cytosol] + inosine [extracellular] => adenosine [extracellular] + inosine [cytosol] | several | 2.3.1.85 | FASN | 1550832, 8438778 Closed in the default model.
MAR04845 | adenosine [extracellular] + Na+ [extracellular] => adenosine [cytosol] + Na+ [cytosol] | several | - | SLC28A2 or SLC28A1 or SLC28A3 | 12856181, 10772724 Closed in the default model.
MAR05032 | adenosine [cytosol] => adenosine [extracellular] | several | - | SLC29A1 or SLC29A4 or SLC29A2 | 12838422, 12006583, 14747464, 16595656, 17187757, 17279066, 7479738 Closed in the default model.
MAR06355 | adenosine [extracellular] + 2 Na+ [extracellular] => adenosine [cytosol] + 2 Na+ [cytosol] | several | - | SLC28A3 | 12856181 Closed in the default model.
MAR05031 | adenosine [cytosol] <=> adenosine [mitochondria] | several | - | SLC29A1 | 12838422, 12006583, 14747464, 16595656, 17187757, 17279066, 7479738
MAR07714 | adenosine [cytosol] => adenosine [lysosome] | several | - | SLC29A3 | - Closed in the default model.
Adenosine Transport Cnt3 | adenosine [extracellular] + H+ [extracellular] => adenosine [cytosol] + H+ [cytosol] | several | - | SLC29A4 or SLC28A3 | - Closed in the default model.
MAR05042 | inosine [cytosol] => inosine [extracellular] | several | - | SLC29A1 or SLC29A2 | 12838422, 12006583, 14747464, 16595656, 17187757, 17279066, 7479738 Closed in the default model.
MAR06353 | inosine [extracellular] + Na+ [extracellular] => inosine [cytosol] + Na+ [cytosol] | several | - | SLC28A2 or SLC28A3 | 12856181, 10772724 Closed in the default model.
MAR06357 | inosine [extracellular] + 2 Na+ [extracellular] => inosine [cytosol] + 2 Na+ [cytosol] | several | - | SLC28A3 | 12856181 Closed in the default model.
Inosine Transport in via Proton Symport, Reversible | H+ [extracellular] + inosine [extracellular] => H+ [cytosol] + inosine [cytosol] | several | - | SLC28A3 | - Closed in the default model.
MAR04861 | inositol [cytosol] <=> inositol [extracellular] | several | - | SLC2A13 | 10785372, 1313850, 1992775, 3085711, 7822436, 8240303
MAR08911 | inositol [extracellular] + Na+ [extracellular] => inositol [cytosol] + Na+ [cytosol] | several | - | SLC5A3 | -
MAR04860 | inositol [cytosol] => inositol [endoplasmic reticulum] | several | - | - | 10785372, 1313850, 1992775, 3085711, 7822436, 8240303
MAR08912 | inositol [extracellular] + 2 Na+ [extracellular] => inositol [cytosol] + 2 Na+ [cytosol] | several | - | SLC5A11 or SLC5A3 | -
MAR09611 | H+ [extracellular] + inositol [extracellular] => H+ [cytosol] + inositol [cytosol] | several | - | SLC2A13 | - Closed in the default model.
MAR04958 | ribose [cytosol] <=> ribose [extracellular] | several | - | - | 15234337
Ribose Transport in via Proton Symporter | H+ [extracellular] + ribose [extracellular] => H+ [cytosol] + ribose [cytosol] | several | - | - | 15234337 Closed in the default model.
MAR04983 | Na+ [extracellular] + thymidine [extracellular] => Na+ [cytosol] + thymidine [cytosol] | several | - | SLC28A1 | 12856181, 10772724 Closed in the default model.
MAR05034 | thymidine [cytosol] <=> thymidine [extracellular] | several | - | SLC29A1 or SLC29A2 | 12838422, 12006583, 14747464, 16595656, 17187757, 17279066, 7479738
MAR06356 | 2 Na+ [extracellular] + thymidine [extracellular] => 2 Na+ [cytosol] + thymidine [cytosol] | several | - | SLC28A3 | 12856181 Closed in the default model.
MAR05033 | thymidine [cytosol] <=> thymidine [mitochondria] | several | - | SLC29A1 | 12838422, 12006583, 14747464, 16595656, 17187757, 17279066, 7479738
MAR07726 | thymidine [cytosol] => thymidine [lysosome] | several | - | SLC29A3 | - Closed in the default model.
Thymidine Transport in via Proton Symport Reversible | H+ [extracellular] + thymidine [extracellular] => H+ [cytosol] + thymidine [cytosol] | several | - | SLC28A3 | - Closed in the default model.
MAR04989 | nicotinate [cytosol] <=> nicotinate [extracellular] | several | - | - | 17928533
Transport of Nicotinate | H+ [extracellular] + nicotinate [extracellular] => H+ [cytosol] + nicotinate [cytosol] | several | - | SLC22A13 | 18411268, 15728713 Closed in the default model.
Nicotinate Transport by Smct1 | Na+ [extracellular] + nicotinate [extracellular] => Na+ [cytosol] + nicotinate [cytosol] | several | - | SLC5A8 | - Closed in the default model.
MAR04992 | creatine [cytosol] <=> creatine [extracellular] | several | - | SLC6A8 | 11165387, 12110547, 12145274, 15918910, 3896131, 9386672
MAR08429 | creatine [extracellular] + 2 Na+ [extracellular] => creatine [cytosol] + 2 Na+ [cytosol] | several | - | SLC6A8 | - Closed in the default model.
MAR08428 | creatine [cytosol] => creatine [mitochondria] | several | - | - | - Closed in the default model.
MAR05003 | cytidine [cytosol] => cytidine [extracellular] | several | - | SLC29A1 or SLC29A2 | 12838422, 12006583, 14747464, 16595656, 17187757, 17279066, 7479738 Closed in the default model.
MAR05038 | cytidine [extracellular] + Na+ [extracellular] => cytidine [cytosol] + Na+ [cytosol] | several | - | SLC28A1 | 12856181, 10772724 Closed in the default model.
MAR07723 | cytidine [cytosol] <=> cytidine [mitochondria] | several | - | SLC29A1 | -
MAR08447 | cytidine [cytosol] => cytidine [nucleus] | several | - | - | - Closed in the default model.
MAR07722 | cytidine [cytosol] => cytidine [lysosome] | several | - | SLC29A3 | - Closed in the default model.
MAR06361 | cytidine [extracellular] + 2 Na+ [extracellular] => cytidine [cytosol] + 2 Na+ [cytosol] | several | - | SLC28A3 | 12856181
Cytidine Transport in via Proton Symport, Reversible | cytidine [extracellular] + H+ [extracellular] => cytidine [cytosol] + H+ [cytosol] | several | - | SLC28A3 | - Closed in the default model.
MAR05008 | deoxyuridine [cytosol] <=> deoxyuridine [extracellular] | several | - | SLC29A1 or SLC29A2 | 12838422, 12006583, 14747464, 16595656, 17187757, 17279066, 7479738
MAR06352 | deoxyuridine [extracellular] + Na+ [extracellular] => deoxyuridine [cytosol] + Na+ [cytosol] | several | - | SLC28A2 or SLC28A1 or SLC28A3 | 12856181, 10772724 Closed in the default model.
MAR08868 | deoxyuridine [cytosol] => deoxyuridine [nucleus] | several | - | - | - Closed in the default model.
MAR06362 | deoxyuridine [extracellular] + 2 Na+ [extracellular] => deoxyuridine [cytosol] + 2 Na+ [cytosol] | several | - | SLC28A3 | 12856181 Closed in the default model.
MAR05013 | spermine [cytosol] <=> spermine [extracellular] | several | - | SLC22A1 | 1526979
Spermine Transport via Proton Antiport | H+ [cytosol] + spermine [extracellular] => H+ [extracellular] + spermine [cytosol] | several | - | - | 21749716 Closed in the default model.
MAR05021 | ascorbate [extracellular] + Na+ [extracellular] => ascorbate [cytosol] + Na+ [cytosol] | several | - | SLC23A2 or SLC23A1 | 14977409 Closed in the default model.
MAR08618 | ascorbate [cytosol] => ascorbate [extracellular] | several | - | - | - Closed in the default model.
MAR06275 | ascorbate [extracellular] + 2 Na+ [extracellular] => ascorbate [cytosol] + 2 Na+ [cytosol] | several | - | SLC23A2 or SLC23A1 | 12845532 Closed in the default model.
Transport of L-Ascorbate by Svct1 Or Svct2 Transporter | ascorbate [extracellular] + ATP [cytosol] + H2O [cytosol] + 2 Na+ [extracellular] => ADP [cytosol] + ascorbate [cytosol] + H+ [cytosol] + 2 Na+ [cytosol] + Pi [cytosol] | several | - | SLC23A2 or SLC23A1 | 18094143, 11396616, 17222174 Closed in the default model.
MAR05035 | uridine [cytosol] <=> uridine [extracellular] | several | - | SLC29A1 or SLC29A2 | 12838422, 12006583, 14747464, 16595656, 17187757, 17279066, 7479738
MAR06351 | Na+ [extracellular] + uridine [extracellular] => Na+ [cytosol] + uridine [cytosol] | several | - | SLC28A2 or SLC28A1 | 12856181, 10772724 Closed in the default model.
MAR07719 | uridine [cytosol] <=> uridine [mitochondria] | several | - | SLC29A1 | -
MAR08862 | uridine [cytosol] => uridine [nucleus] | several | - | - | - Closed in the default model.
MAR07718 | uridine [cytosol] => uridine [lysosome] | several | - | SLC29A3 | - Closed in the default model.
MAR06358 | 2 Na+ [extracellular] + uridine [extracellular] => 2 Na+ [cytosol] + uridine [cytosol] | several | - | SLC28A3 | 12856181 Closed in the default model.
Uridine Transport in via Proton Symport Reversible | H+ [extracellular] + uridine [extracellular] => H+ [cytosol] + uridine [cytosol] | several | - | SLC28A3 | - Closed in the default model.
MAR05039 | deoxyadenosine [extracellular] + Na+ [extracellular] => deoxyadenosine [cytosol] + Na+ [cytosol] | several | - | SLC28A1 | 12856181, 10772724 Closed in the default model.
MAR06367 | deoxyadenosine [cytosol] => deoxyadenosine [extracellular] | several | - | SLC29A1 or SLC29A2 | 12838422, 12006583, 14747464, 16595656, 17187757, 17279066, 7479738 Closed in the default model.
MAR06363 | deoxyadenosine [extracellular] + 2 Na+ [extracellular] => deoxyadenosine [cytosol] + 2 Na+ [cytosol] | several | - | SLC28A3 | 12856181 Closed in the default model.
MAR05040 | deoxycytidine [extracellular] + Na+ [extracellular] => deoxycytidine [cytosol] + Na+ [cytosol] | several | - | SLC28A1 | 12856181, 10772724 Closed in the default model.
MAR06368 | deoxycytidine [cytosol] <=> deoxycytidine [extracellular] | several | - | SLC29A1 or SLC29A2 | 12838422, 12006583, 14747464, 16595656, 17187757, 17279066, 7479738
MAR06364 | deoxycytidine [extracellular] + 2 Na+ [extracellular] => deoxycytidine [cytosol] + 2 Na+ [cytosol] | several | - | SLC28A3 | 12856181 Closed in the default model.
MAR08475 | deoxycytidine [cytosol] <=> deoxycytidine [mitochondria] | several | - | SLC29A1 or SLC29A2 | 12838422, 12006583, 14747464, 16595656, 17187757, 17279066, 7479738
MAR08476 | deoxycytidine [cytosol] <=> deoxycytidine [nucleus] | several | - | SLC29A1 or SLC29A2 | 12838422, 12006583, 14747464, 16595656, 17187757, 17279066, 7479738
MAR05041 | deoxyguanosine [extracellular] + Na+ [extracellular] => deoxyguanosine [cytosol] + Na+ [cytosol] | several | - | SLC28A2 | 12856181, 10772724 Closed in the default model.
MAR06366 | deoxyguanosine [cytosol] <=> deoxyguanosine [extracellular] | several | - | SLC29A1 or SLC29A2 | 12838422, 12006583, 14747464, 16595656, 17187757, 17279066, 7479738
MAR06359 | deoxyguanosine [extracellular] + 2 Na+ [extracellular] => deoxyguanosine [cytosol] + 2 Na+ [cytosol] | several | - | SLC28A3 | 12856181 Closed in the default model.
MAR04997 | deoxyguanosine [cytosol] => deoxyguanosine [mitochondria] | several | - | SLC29A1 or SLC29A2 | 12006583, 16595656, 17187757, 3566277
MAR05444 | ATP [cytosol] + H2O [cytosol] + S-glutathionyl-2-4-dinitrobenzene [cytosol] => ADP [cytosol] + H+ [cytosol] + Pi [cytosol] + S-glutathionyl-2-4-dinitrobenzene [extracellular] | several | - | ABCC5 | - Closed in the default model.
MAR05445 | ATP [cytosol] + H2O [cytosol] + S-glutathionyl-ethacrynic acid [cytosol] => ADP [cytosol] + H+ [cytosol] + Pi [cytosol] + S-glutathionyl-ethacrynic acid [extracellular] | several | - | ABCC5 | - Closed in the default model.
MAR05987 | Fe2+ [extracellular] + H+ [extracellular] => Fe2+ [cytosol] + H+ [cytosol] | several | - | SLC11A1 or SLC11A2 or SLC40A1 | 14530970
MAR09197 | Fe2+ [cytosol] => Fe2+ [extracellular] | several | - | SLC40A1 | -
MAR05420 | Fe2+ [cytosol] => Fe2+ [mitochondria] | several | - | SLC25A37 or SLC25A28 | - Closed in the default model.
Transport of Iron (Fe2+), Mitochondrial | Fe2+ [cytosol] + H+ [inner mitochondria] => Fe2+ [mitochondria] + H+ [mitochondria] | several | - | - | 10383398, 12755454 Closed in the default model.
MAR05989 | H+ [extracellular] + zinc [extracellular] => H+ [cytosol] + zinc [cytosol] | several | - | SLC7A6 or SLC39A14 or SLC11A2 or SLC39A8 or SLC39A5 or SLC39A6 or SLC39A3 or SLC39A1 or SLC39A4 or SLC39A2 or SLC39A10 | 14530970
MAR06370 | zinc [cytosol] => zinc [extracellular] | several | - | SLC30A1 | 12748859
MAR06059 | H+ [extracellular] + thiamin [extracellular] => H+ [cytosol] + thiamin [cytosol] | several | - | SLC19A2 or SLC19A3 | 14770311 Closed in the default model.
Transport of Thiamine | ATP [cytosol] + H2O [cytosol] + thiamin [cytosol] => ADP [cytosol] + H+ [cytosol] + Pi [cytosol] + thiamin [extracellular] | several | - | - | 10964259, 8254515 Closed in the default model.
Thiamine Transprot (Passive - Red Blood Cell) | thiamin [extracellular] => thiamin [cytosol] | several | - | - | 21749716 Closed in the default model.
Thiamine Transport in via Proton Antiport | H+ [cytosol] + thiamin [extracellular] <=> H+ [extracellular] + thiamin [cytosol] | several | - | SLC19A2 or SLC19A3 | -
MAR06110 | bilirubin [extracellular] + HCO3- [cytosol] + S-glutathionyl-ethacrynic acid [cytosol] => bilirubin [cytosol] + HCO3- [extracellular] + S-glutathionyl-ethacrynic acid [extracellular] | several | - | SLCO1A2 and SLCO1B3 | 14579113, 11076396 Closed in the default model.
MAR06185 | HCO3- [cytosol] + prostaglandin D2 [extracellular] + S-glutathionyl-2-4-dinitrobenzene [cytosol] => HCO3- [extracellular] + prostaglandin D2 [cytosol] + S-glutathionyl-2-4-dinitrobenzene [extracellular] | several | - | SLCO1B1 | 14579113, 11076396 Closed in the default model.
MAR06186 | HCO3- [cytosol] + prostaglandin D2 [extracellular] + S-glutathionyl-ethacrynic acid [cytosol] => HCO3- [extracellular] + prostaglandin D2 [cytosol] + S-glutathionyl-ethacrynic acid [extracellular] | several | - | SLCO1B1 | 14579113, 11076396 Closed in the default model.
MAR06200 | HCO3- [cytosol] + prostaglandin F2alpha [extracellular] + S-glutathionyl-2-4-dinitrobenzene [cytosol] => HCO3- [extracellular] + prostaglandin F2alpha [cytosol] + S-glutathionyl-2-4-dinitrobenzene [extracellular] | several | - | SLCO1B1 | 14579113, 11076396 Closed in the default model.
MAR06201 | HCO3- [cytosol] + prostaglandin F2alpha [extracellular] + S-glutathionyl-ethacrynic acid [cytosol] => HCO3- [extracellular] + prostaglandin F2alpha [cytosol] + S-glutathionyl-ethacrynic acid [extracellular] | several | - | SLCO1B1 | 14579113, 11076396 Closed in the default model.
MAR06354 | deoxyinosine [extracellular] + Na+ [extracellular] => deoxyinosine [cytosol] + Na+ [cytosol] | several | - | SLC28A2 or SLC28A3 | 12856181, 10772724 Closed in the default model.
MAR06369 | deoxyinosine [cytosol] => deoxyinosine [extracellular] | several | - | SLC29A1 or SLC29A2 | 12838422, 12006583, 14747464, 16595656, 17187757, 17279066, 7479738 Closed in the default model.
MAR06365 | deoxyinosine [extracellular] + 2 Na+ [extracellular] => deoxyinosine [cytosol] + 2 Na+ [cytosol] | several | - | SLC28A3 | 12856181 Closed in the default model.
MAR06991 | nitrite [cytosol] => nitrite [extracellular] | several | - | - | - Closed in the default model.
Nitrite Dioxide Transport, Assumed Diffusion | H+ [extracellular] + nitrite [extracellular] <=> H+ [cytosol] + nitrite [cytosol] | several | - | - | -
MAR07629 | ATP [cytosol] + 2 Ca2+ [cytosol] + H2O [cytosol] => ADP [cytosol] + 2 Ca2+ [extracellular] + H+ [cytosol] + Pi [cytosol] | several | 3.6.3.8 | ATP2C1 or ATP2B4 or ATP2C2 or ATP2B3 or ATP2B1 or ATP2A3 or ATP2B2 or ATP2A2 or ATP2A1 | - Closed in the default model.
Na+/Ca2+-NH4+ Antiport | Ca2+ [extracellular] + 4 Na+ [cytosol] + NH4+ [extracellular] => Ca2+ [cytosol] + 4 Na+ [extracellular] + NH4+ [cytosol] | several | - | SLC24A1 or SLC24A2 | 10484410, 10662833, 11294880, 12379639, 14770312, 9478004 Closed in the default model.
MAR07630 | Ca2+ [cytosol] + 3 Na+ [extracellular] => Ca2+ [extracellular] + 3 Na+ [cytosol] | several | - | SLC8A3 or SLC8A2 or SLC8A1 | - Closed in the default model.
Calcium (Ca+2) Transport via Diffusion (Extracellular to Cytosol) | Ca2+ [extracellular] => Ca2+ [cytosol] | several | - | - | 21749716 Closed in the default model.
MAR07631 | Ca2+ [cytosol] + K+ [cytosol] + 4 Na+ [extracellular] => Ca2+ [extracellular] + K+ [extracellular] + 4 Na+ [cytosol] | several | - | SLC24A1 or SLC24A4 or SLC24A2 or SLC24A3 or SLC24A5 | - Closed in the default model.
MAR07632 | Ca2+ [cytosol] + 4 Na+ [extracellular] + NH3 [cytosol] => Ca2+ [extracellular] + 4 Na+ [cytosol] + NH3 [extracellular] | several | - | SLC24A1 or SLC24A2 | - Closed in the default model.
Ca ATPase | ATP [cytosol] + Ca2+ [cytosol] + H2O [cytosol] => ADP [cytosol] + Ca2+ [extracellular] + H+ [extracellular] + Pi [cytosol] | several | 3.6.3.6 | ATP2B4 or ATP2B3 or ATP2B1 or ATP2B2 | 7876199, 8396145 Closed in the default model.
Transport of Homocarnosine | Ca2+ [cytosol] + H+ [extracellular] + homocarnosine [cytosol] => Ca2+ [extracellular] + H+ [cytosol] + homocarnosine [extracellular] | several | - | - | 24514908 Closed in the default model.
MAR07639 | D-aspartate [extracellular] + H+ [extracellular] + K+ [cytosol] + 3 Na+ [extracellular] => D-aspartate [cytosol] + H+ [cytosol] + K+ [extracellular] + 3 Na+ [cytosol] | several | - | SLC1A3 or SLC1A6 or SLC1A1 or SLC1A2 or SLC1A7 | - Closed in the default model.
MAR07640 | D-aspartate [cytosol] <=> D-aspartate [peroxisome] | several | - | - | -
D-Aspartate Transport, Extracellular | D-aspartate [cytosol] <=> D-aspartate [extracellular] | several | - | - | -
MAR07650 | ATP [cytosol] + estradiol-17beta 3-glucuronide [cytosol] + H2O [cytosol] => ADP [cytosol] + estradiol-17beta 3-glucuronide [extracellular] + H+ [cytosol] + Pi [cytosol] | several | - | ABCC4 | -
MAR07651 | estradiol-17beta 3-glucuronide [extracellular] + HCO3- [cytosol] => estradiol-17beta 3-glucuronide [cytosol] + HCO3- [extracellular] | several | - | SLCO1A2 or SLCO4A1 or SLCO1B3 or SLCO1B1 or SLCO1C1 | - Closed in the default model.
MAR07649 | estradiol-17beta 3-glucuronide [cytosol] <=> estradiol-17beta 3-glucuronide [endoplasmic reticulum] | several | - | SLCO1A2 or SLCO4A1 or SLCO1B3 or SLCO1B1 or SLCO1C1 | -
17Beta-Estradiol 3-Glucosiduronic Acid Transport by ABCa8 | ATP [cytosol] + estradiol-17beta 3-glucuronide [extracellular] + H2O [cytosol] => ADP [cytosol] + estradiol-17beta 3-glucuronide [cytosol] + H+ [cytosol] + Pi [cytosol] | several | - | ABCA8 | - Closed in the default model.
MAR07666 | biotin [extracellular] + H+ [extracellular] => biotin [cytosol] + H+ [cytosol] | several | - | SLC16A1 | -
MAR07665 | biotin [cytosol] => biotin [nucleus] | several | - | - | - Closed in the default model.
Release of Biotin Across the Basolatral Membrane | biotin [cytosol] => biotin [extracellular] | several | - | - | 1953660, 21749321
MAR07667 | ATP [cytosol] + biotin [extracellular] + H2O [cytosol] + 2 Na+ [extracellular] => ADP [cytosol] + biotin [cytosol] + H+ [cytosol] + 2 Na+ [cytosol] + Pi [cytosol] | several | - | SLC5A6 | - Closed in the default model.
MAR09609 | biotin [extracellular] + 2 Na+ [extracellular] => biotin [cytosol] + 2 Na+ [cytosol] | several | - | SLC5A6 | - Closed in the default model.
Biotin Transport via Sodium Symport | ATP [cytosol] + biotin [extracellular] + H2O [cytosol] + Na+ [extracellular] => ADP [cytosol] + biotin [cytosol] + H+ [cytosol] + Na+ [cytosol] + Pi [cytosol] | several | - | SLC5A6 | 10329687, 10334869, 12646417, 15561972, 9516450 Closed in the default model.
Biotin Uptake (Antiport) | biotin [extracellular] + H+ [cytosol] => biotin [cytosol] + H+ [extracellular] | several | - | SLC19A3 | 14770311, 15623830 Closed in the default model.
MAR08015 | vitamin D3 [cytosol] => vitamin D3 [extracellular] | several | - | - | -
MAR08076 | 2 HCO3- [cytosol] + Na+ [cytosol] => 2 HCO3- [extracellular] + Na+ [extracellular] | several | - | SLC4A7 or SLC4A4 or SLC4A9 or SLC4A5 | - Closed in the default model.
MAR08077 | 3 HCO3- [cytosol] + Na+ [cytosol] => 3 HCO3- [extracellular] + Na+ [extracellular] | several | - | SLC4A7 or SLC4A4 or SLC4A9 or SLC4A5 | - Closed in the default model.
MAR08364 | acetone [extracellular] + H+ [extracellular] => acetone [cytosol] + H+ [cytosol] | several | - | SLC16A7 or SLC16A3 or SLC16A1 | -
MAR08365 | acetone [cytosol] + H+ [inner mitochondria] => acetone [mitochondria] + H+ [mitochondria] | several | - | SLC16A1 | -
Free Diffusion | acetone [mitochondria] => acetone [extracellular] | several | - | - | 4358819
MAR08635 | bilirubin [extracellular] + HCO3- [cytosol] => bilirubin [cytosol] + HCO3- [extracellular] | several | - | SLCO1B1 | - Closed in the default model.
MAR08922 | 2 ATP [cytosol] + 2 H2O [cytosol] + 3 L-metanephrine [cytosol] => 2 ADP [cytosol] + 2 H+ [cytosol] + 3 L-metanephrine [extracellular] + 2 Pi [cytosol] | several | - | - | - Closed in the default model.
Transport of Metanephrine | L-metanephrine [extracellular] <=> L-metanephrine [cytosol] | several | - | - | 24870542
Metanephrine Secretion via Secretory Vesicle (ATP Driven) | ATP [cytosol] + H2O [cytosol] + L-metanephrine [cytosol] => ADP [cytosol] + H+ [cytosol] + L-metanephrine [extracellular] + Pi [cytosol] | several | 1.1.1.37 | - | - Closed in the default model.
MAR08923 | ATP [cytosol] + H2O [cytosol] + phylloquinone [extracellular] => ADP [cytosol] + H+ [cytosol] + phylloquinone [cytosol] + Pi [cytosol] | several | - | - | - Closed in the default model.
Transport of Vitamin K into Lymph | phylloquinone [cytosol] => phylloquinone [extracellular] | several | - | - | 18841274 Closed in the default model.
MAR08929 | D-proline [extracellular] + H+ [extracellular] => D-proline [cytosol] + H+ [cytosol] | several | - | SLC36A1 | - Closed in the default model.
D-Proline Transport, Extracellular | D-proline [cytosol] => D-proline [extracellular] | several | - | - | - Closed in the default model.
MAR08932 | HCO3- [cytosol] + prostaglandin D2 [extracellular] => HCO3- [extracellular] + prostaglandin D2 [cytosol] | several | - | SLCO2A1 | - Closed in the default model.
MAR09178 | etiocholanolone [cytosol] <=> etiocholanolone [extracellular] | several | - | - | -
MAR09180 | D-ornithine [cytosol] => D-ornithine [extracellular] | several | - | - | - Closed in the default model.
Transport of Ornithine, Extracellular Space | D-ornithine [cytosol] + H+ [extracellular] <=> D-ornithine [extracellular] + H+ [cytosol] | several | - | - | 12807890
MAR09195 | creatinine [cytosol] <=> creatinine [extracellular] | several | - | SLC22A2 | -
MAR09619 | creatinine [extracellular] + H+ [extracellular] => creatinine [cytosol] + H+ [cytosol] | several | - | SLC47A1 or SLC47A2 | - Closed in the default model.
MAR09649 | coproporphyrin I [cytosol] <=> coproporphyrin I [extracellular] | several | - | - | -
Transport by OATP1B Carriers into Extracellular Space | coproporphyrin I [extracellular] + HCO3- [cytosol] => coproporphyrin I [cytosol] + HCO3- [extracellular] | several | - | SLCO1B3 or SLCO1B1 | 26383540 Closed in the default model.
Transport by Atb Binding Cassette Transporter ABCc2 into Extracellular Space | ATP [cytosol] + coproporphyrin I [cytosol] + H2O [cytosol] => ADP [cytosol] + coproporphyrin I [extracellular] + H+ [cytosol] + Pi [cytosol] | several | 3.6.3.44 | ABCC2 | 19656454 Closed in the default model.
MAR09650 | coproporphyrin III [cytosol] <=> coproporphyrin III [extracellular] | several | - | - | -
Transport by OATP1B Carriers into Extracellular Space | coproporphyrin III [extracellular] + HCO3- [cytosol] => coproporphyrin III [cytosol] + HCO3- [extracellular] | several | 3.6.3.44 | SLCO1B3 or SLCO1B1 or SLCO2B1 | 26383540 Closed in the default model.
Transport by Atb Binding Cassette Transporter ABCc2 into Extracellular Space | ATP [cytosol] + coproporphyrin III [cytosol] + H2O [cytosol] => ADP [cytosol] + coproporphyrin III [extracellular] + H+ [cytosol] + Pi [cytosol] | several | - | ABCC2 or ABCB6 | 19656454, 25573285 Closed in the default model.
MAR02116 | vitamin D3 [cytosol] + H+ [inner mitochondria] => H+ [mitochondria] + vitamin D3 [mitochondria] | several | - | FOSL1 | - Closed in the default model.
Vitamin D3 Transport from Mitochondria | vitamin D3 [mitochondria] => vitamin D3 [cytosol] | several | - | - | - Closed in the default model.
Vitamin D3 Transport in Mitochondria | vitamin D3 [cytosol] => vitamin D3 [mitochondria] | several | - | - | - Closed in the default model.
MAR02127 | calcitriol [cytosol] <=> calcitriol [mitochondria] | several | - | - | -
MAR02141 | calcitriol + H+ + NADPH + O2 => calcitetrol + H2O + NADP+ | mitochondria | 1.14.13.126 | CYP24A1 | -
MAR04743 | 5-aminolevulinate [cytosol] <=> 5-aminolevulinate [mitochondria] | several | - | - | -
MAR06332 | ATP [mitochondria] + dADP [cytosol] => ATP [cytosol] + dADP [mitochondria] | several | - | SLC25A19 | 14598172
MAR07804 | dADP [mitochondria] + dCDP [cytosol] <=> dADP [cytosol] + dCDP [mitochondria] | several | - | SLC25A19 | -
MAR06335 | ADP [mitochondria] + dADP [cytosol] => ADP [cytosol] + dADP [mitochondria] | several | - | SLC25A19 | 14598172
MAR07806 | dADP [mitochondria] + dGDP [cytosol] <=> dADP [cytosol] + dGDP [mitochondria] | several | - | SLC25A19 | -
MAR07812 | dADP [cytosol] + dUDP [mitochondria] <=> dADP [mitochondria] + dUDP [cytosol] | several | - | SLC25A19 | -
MAR07820 | dADP [cytosol] + dTDP [mitochondria] <=> dADP [mitochondria] + dTDP [cytosol] | several | - | SLC25A19 | -
MAR07831 | dADP [mitochondria] + dUTP [cytosol] => dADP [cytosol] + dUTP [mitochondria] | several | - | SLC25A19 | -
MAR07838 | dADP [mitochondria] + dTTP [cytosol] => dADP [cytosol] + dTTP [mitochondria] | several | - | SLC25A19 | -
MAR07844 | dADP [mitochondria] + dCTP [cytosol] => dADP [cytosol] + dCTP [mitochondria] | several | - | SLC25A19 | -
MAR07847 | dADP [mitochondria] + dGTP [cytosol] => dADP [cytosol] + dGTP [mitochondria] | several | - | SLC25A19 | -
MAR07854 | dADP [mitochondria] + dATP [cytosol] => dADP [cytosol] + dATP [mitochondria] | several | - | SLC25A19 | -
MAR07808 | dTDP [cytosol] + dUDP [mitochondria] <=> dTDP [mitochondria] + dUDP [cytosol] | several | - | SLC25A19 | -
MAR07818 | dGDP [cytosol] + dTDP [mitochondria] <=> dGDP [mitochondria] + dTDP [cytosol] | several | - | SLC25A19 | -
MAR07810 | dGDP [cytosol] + dUDP [mitochondria] <=> dGDP [mitochondria] + dUDP [cytosol] | several | - | SLC25A19 | -
MAR07824 | dCDP [mitochondria] + dGDP [cytosol] <=> dCDP [cytosol] + dGDP [mitochondria] | several | - | SLC25A19 | -
MAR07814 | dCDP [cytosol] + dUDP [mitochondria] <=> dCDP [mitochondria] + dUDP [cytosol] | several | - | SLC25A19 | -
MAR07822 | dCDP [cytosol] + dTDP [mitochondria] <=> dCDP [mitochondria] + dTDP [cytosol] | several | - | SLC25A19 | -
MAR07830 | dATP [cytosol] + dCDP [mitochondria] => dATP [mitochondria] + dCDP [cytosol] | several | - | SLC25A19 | -
MAR07825 | ADP [mitochondria] + dCDP [cytosol] => ADP [cytosol] + dCDP [mitochondria] | several | - | SLC25A19 | -
MAR07832 | dCDP [mitochondria] + dUTP [cytosol] => dCDP [cytosol] + dUTP [mitochondria] | several | - | SLC25A19 | -
MAR07826 | ATP [mitochondria] + dCDP [cytosol] => ATP [cytosol] + dCDP [mitochondria] | several | - | SLC25A19 | -
MAR07840 | dCDP [mitochondria] + dTTP [cytosol] => dCDP [cytosol] + dTTP [mitochondria] | several | - | SLC25A19 | -
MAR07841 | dCDP [mitochondria] + dCTP [cytosol] => dCDP [cytosol] + dCTP [mitochondria] | several | - | SLC25A19 | -
MAR07852 | dCDP [mitochondria] + dGTP [cytosol] => dCDP [cytosol] + dGTP [mitochondria] | several | - | SLC25A19 | -
MAR07815 | ATP [mitochondria] + dTDP [cytosol] => ATP [cytosol] + dTDP [mitochondria] | several | - | SLC25A19 | -
MAR07827 | dTDP [mitochondria] + dUTP [cytosol] => dTDP [cytosol] + dUTP [mitochondria] | several | - | SLC25A19 | -
MAR07816 | ADP [mitochondria] + dTDP [cytosol] => ADP [cytosol] + dTDP [mitochondria] | several | - | SLC25A19 | -
MAR07836 | dTDP [mitochondria] + dTTP [cytosol] => dTDP [cytosol] + dTTP [mitochondria] | several | - | SLC25A19 | -
MAR07856 | dTDP [cytosol] => dTDP [nucleus] | several | - | - | - Closed in the default model.
MAR07848 | dATP [cytosol] + dTDP [mitochondria] => dATP [mitochondria] + dTDP [cytosol] | several | - | SLC25A19 | -
MAR07850 | dGTP [cytosol] + dTDP [mitochondria] => dGTP [mitochondria] + dTDP [cytosol] | several | - | SLC25A19 | -
MAR06334 | ATP [mitochondria] + dUDP [cytosol] => ATP [cytosol] + dUDP [mitochondria] | several | - | SLC25A19 | 14598172
MAR07828 | dUDP [mitochondria] + dUTP [cytosol] => dUDP [cytosol] + dUTP [mitochondria] | several | - | SLC25A19 | -
MAR06337 | ADP [mitochondria] + dUDP [cytosol] => ADP [cytosol] + dUDP [mitochondria] | several | - | SLC25A19 | 14598172
MAR07835 | dTTP [cytosol] + dUDP [mitochondria] => dTTP [mitochondria] + dUDP [cytosol] | several | - | SLC25A19 | -
MAR07858 | dUDP [cytosol] <=> dUDP [nucleus] | several | - | - | -
MAR07839 | dATP [cytosol] + dUDP [mitochondria] => dATP [mitochondria] + dUDP [cytosol] | several | - | SLC25A19 | -
MAR07842 | dCTP [cytosol] + dUDP [mitochondria] => dCTP [mitochondria] + dUDP [cytosol] | several | - | SLC25A19 | -
MAR07849 | dGTP [cytosol] + dUDP [mitochondria] => dGTP [mitochondria] + dUDP [cytosol] | several | - | SLC25A19 | -
MAR07829 | dGDP [mitochondria] + dUTP [cytosol] => dGDP [cytosol] + dUTP [mitochondria] | several | - | SLC25A19 | -
MAR06333 | ATP [mitochondria] + dGDP [cytosol] => ATP [cytosol] + dGDP [mitochondria] | several | - | SLC25A19 | 14598172
MAR07837 | dGDP [mitochondria] + dTTP [cytosol] => dGDP [cytosol] + dTTP [mitochondria] | several | - | SLC25A19 | -
MAR06336 | ADP [mitochondria] + dGDP [cytosol] => ADP [cytosol] + dGDP [mitochondria] | several | - | SLC25A19 | 14598172
MAR07843 | dCTP [cytosol] + dGDP [mitochondria] => dCTP [mitochondria] + dGDP [cytosol] | several | - | SLC25A19 | -
MAR07851 | dGDP [mitochondria] + dGTP [cytosol] => dGDP [cytosol] + dGTP [mitochondria] | several | - | SLC25A19 | -
MAR07853 | dATP [cytosol] + dGDP [mitochondria] => dATP [mitochondria] + dGDP [cytosol] | several | - | SLC25A19 | -
MAR09179 | D-ornithine [cytosol] => D-ornithine [peroxisome] | several | - | - | - Closed in the default model.
Transport of Ornithine, Peroxisomal | D-ornithine [peroxisome] + H+ [cytosol] <=> D-ornithine [cytosol] + H+ [peroxisome] | several | - | - | 12807890
MAR05424 | N-acetylneuraminate [cytosol] <=> N-acetylneuraminate [nucleus] | several | - | - | -
MAR08828 | PI pool [cytosol] => PI pool [nucleus] | several | - | - | - Closed in the default model.
MAR08894 | GMP [cytosol] => GMP [nucleus] | several | - | - | - Closed in the default model.
MAR07196 | H+ [cytosol] + N-acetylneuraminate [cytosol] <=> H+ [lysosome] + N-acetylneuraminate [lysosome] | several | - | SLC17A5 | -
MAR07727 | GMP [cytosol] => GMP [lysosome] | several | - | - | - Closed in the default model.
MAR07331 | GMP [cytosol] <=> GMP [Golgi apparatus] | several | - | - | -
MAR07733 | GDP-L-fucose [cytosol] + GMP [Golgi apparatus] <=> GDP-L-fucose [Golgi apparatus] + GMP [cytosol] | several | - | SLC35C1 | -
MAR01672 | 7alpha-hydroxycholest-4-en-3-one [cytosol] => 7alpha-hydroxycholest-4-en-3-one [endoplasmic reticulum] | several | - | - | 12543708 Closed in the default model.
Active Transport | 7alpha-hydroxycholest-4-en-3-one [endoplasmic reticulum] + ATP [endoplasmic reticulum] + H2O [endoplasmic reticulum] => 7alpha-hydroxycholest-4-en-3-one [cytosol] + ADP [endoplasmic reticulum] + H+ [endoplasmic reticulum] + Pi [endoplasmic reticulum] | several | - | - | 12543708 Closed in the default model.
Transport of 7Alpha-Hydroxycholest-4-En-3-One, Active Transport | 7alpha-hydroxycholest-4-en-3-one [cytosol] + ATP [cytosol] + H2O [cytosol] => ADP [cytosol] + H+ [cytosol] + Pi [cytosol] + 7alpha-hydroxycholest-4-en-3-one [extracellular] | several | - | ABCB11 or ABCC3 or ABCC11 | 19498215 Closed in the default model.
Transport of 7Alpha-Hydroxycholest-4-En-3-One, Sodium Symport | 7alpha-hydroxycholest-4-en-3-one [cytosol] + Na+ [cytosol] => Na+ [extracellular] + 7alpha-hydroxycholest-4-en-3-one [extracellular] | several | - | SLC10A1 | 19498215 Closed in the default model.
MAR05203 | apoB100 [cytosol] => apoB100 [endoplasmic reticulum] | several | - | - | 12006608 Closed in the default model.
MAR05211 | apoE [cytosol] => apoE [endoplasmic reticulum] | several | - | - | 12006608 Closed in the default model.
MAR09177 | etiocholanolone [cytosol] <=> etiocholanolone [endoplasmic reticulum] | several | - | - | -
Transport of 3Alpha-Hydroxy-5Beta-Androstan-17-One, Endoplasmatic Reticulum | ATP [cytosol] + etiocholanolone [endoplasmic reticulum] + H2O [cytosol] => ADP [cytosol] + etiocholanolone [cytosol] + H+ [cytosol] + Pi [cytosol] | several | - | - | 15290871 Closed in the default model.
Transport of 3Alpha-Hydroxy-5Beta-Androstan-17-One, Extracellular | ATP [cytosol] + etiocholanolone [cytosol] + H2O [cytosol] => ADP [cytosol] + etiocholanolone [extracellular] + H+ [cytosol] + Pi [cytosol] | several | - | ABCB1 | 15290871 Closed in the default model.
Transport of Pristanoyl Coenzyme A, Peroxisomal | Pristanoyl Coenzyme A [peroxisome] => Pristanoyl Coenzyme A [cytosol] | several | - | - | - Closed in the default model.
Transport of Pristanoylcoa from Cytosol to Peroxisomes. | ATP [cytosol] + H2O [cytosol] + Pristanoyl Coenzyme A [cytosol] => ADP [cytosol] + H+ [cytosol] + Pi [cytosol] + Pristanoyl Coenzyme A [peroxisome] | several | - | ABCD3 | 11356164
Phosphatidylserine Flippase | ATP [cytosol] + H2O [cytosol] + PS-LD pool [extracellular] => ADP [cytosol] + H+ [cytosol] + Pi [cytosol] + PS-LD pool [cytosol] | several | - | ATP8A1 or ATP10A | 10198212, 10856717, 11353404 Closed in the default model.
Phosphatidylserine Flippase | ATP [cytosol] + H2O [cytosol] + PS-LD pool [cytosol] => ADP [cytosol] + H+ [cytosol] + Pi [cytosol] + PS-LD pool [mitochondria] | several | - | ATP8A1 or ATP10A | 10198212, 10856717, 11353404
Transport of Phosphatidylserine | PS-LD pool [extracellular] <=> PS-LD pool [cytosol] | several | 2.7.8.8 | - | -
Phosphatidylserine Transport by ABCa1 | ATP [cytosol] + H2O [cytosol] + PS-LD pool [cytosol] => ADP [cytosol] + H+ [cytosol] + Pi [cytosol] + PS-LD pool [extracellular] | several | - | ABCA1 | -
Cholesterol Ester Transporter | cholesterol-ester pool [extracellular] <=> cholesterol-ester pool [cytosol] | several | - | - | 12840657
Transport of Cholesterol Ester | cholesterol-ester pool [cytosol] => cholesterol-ester pool [extracellular] | several | - | - | - Closed in the default model.
Free Diffusion | HCO3- [cytosol] => HCO3- [mitochondria] | several | - | - | 911815 Closed in the default model.
Release of B12 by SIMPle Diffusion | cobamide-coenzyme [cytosol] => cobamide-coenzyme [extracellular] | several | - | - | - Closed in the default model.
Transport of Adenosylcobalamin into the Intestine | cobamide-coenzyme [extracellular] => cobamide-coenzyme [cytosol] | several | - | CUBN and CBLIF and AMN | 19832808 Closed in the default model.
Transport of Glycylproline by the Apical Pept1 Amino Acid Transporters | H+ [extracellular] + Glycylproline [extracellular] => H+ [cytosol] + Glycylproline [cytosol] | several | - | SLC15A1 | 7858848, 14965252, 14977407, 10330047
Transport of Glycylproline | Glycylproline [cytosol] => Glycylproline [extracellular] | several | - | - | 24870542 Closed in the default model.
Hydrolysis of Leucylleucine | H2O + Leucylleucine => 2 leucine | cytosol | - | LAP3 | 1908238, 1931152 Closed in the default model.
Transport of Leucylleucine by the Apical Pept1 Amino Acid Transporters | H+ [extracellular] + Leucylleucine [extracellular] => H+ [cytosol] + Leucylleucine [cytosol] | several | - | SLC15A1 | 7858848, 14965252, 14977407, 10330047 Closed in the default model.
Transport of Leucylleucine, Reversible | Leucylleucine [cytosol] => Leucylleucine [extracellular] | several | - | - | 24870542 Closed in the default model.
Transport of Prolylglycine by the Apical Pept1 Amino Acid Transporters | H+ [extracellular] + L-Prolinylglycine [extracellular] => H+ [cytosol] + L-Prolinylglycine [cytosol] | several | - | SLC15A1 | 7858848, 14965252, 14977407, 10330047
Transport of Prolylglycine | L-Prolinylglycine [cytosol] => L-Prolinylglycine [extracellular] | several | - | - | 24870542 Closed in the default model.
Vitamin Transport by ABCa4 | ATP [cytosol] + H2O [cytosol] + retinal [extracellular] => ADP [cytosol] + H+ [cytosol] + Pi [cytosol] + retinal [cytosol] | several | - | ABCA4 | - Closed in the default model.
Transport of Retinal | retinal [cytosol] <=> retinal [extracellular] | several | - | - | 24870542
Transport of O-Propanoylcarnitine | Na+ [cytosol] + O-propanoylcarnitine [cytosol] => Na+ [extracellular] + O-propanoylcarnitine [extracellular] | several | - | SLC22A5 | -
Transport of O-Propanoylcarnitine | O-propanoylcarnitine [extracellular] => O-propanoylcarnitine [cytosol] | several | - | - | - Closed in the default model.